Degradation of aromatic compounds - Paracoccus seriniphilus
KEGG pathway psew01220
Organism: Paracoccus seriniphilus (Prokaryotes > Bacteria > Alphaproteobacteria > Paracoccus)
Derived from the reference map by orthology, which does not show that the pathway is active here.
Class: Pathway map

## Reactions
Catechol => 2-Hydroxymuconate semialdehyde. Catechol + Oxygen <=> 2-Hydroxymuconate semialdehyde (R00816, EC 1.13.11.2). Catalysed by catechol 2,3-dioxygenase: JHW44_19125.
4-Methylcatechol => 2-Hydroxy-5-methyl-cis,cis-muconic semialdehyde. 4-Methylcatechol + Oxygen <=> 2-Hydroxy-5-methyl-cis,cis-muconic semialdehyde (R05295, EC 1.13.11.2). Catalysed by catechol 2,3-dioxygenase: JHW44_19125.
trans-Cinnamate => cis-3-(3-Carboxyethenyl)-3,5-cyclohexadiene-1,2-diol. trans-Cinnamate + Oxygen + NADH + H+ <=> cis-3-(3-Carboxyethenyl)-3,5-cyclohexadiene-1,2-diol + NAD+ (R06783, EC 1.14.12.19). Catalysed by 3-phenylpropionate/trans-cinnamate dioxygenase ferredoxin reductase component: JHW44_02710, JHW44_04305, JHW44_15510; 3-phenylpropionate/trans-cinnamate dioxygenase ferredoxin component: JHW44_13765.
trans-3-Hydroxycinnamate => trans-2,3-Dihydroxycinnamate. trans-3-Hydroxycinnamate + Oxygen + NADH + H+ <=> trans-2,3-Dihydroxycinnamate + H2O + NAD+ (R06787, EC 1.14.13.127). Catalysed by 3-(3-hydroxy-phenyl)propionate hydroxylase: JHW44_19940.
2-Carboxy-2,5-dihydro-5-oxofuran-2-acetate => 2-Oxo-2,3-dihydrofuran-5-acetate. 2-Carboxy-2,5-dihydro-5-oxofuran-2-acetate <=> 2-Oxo-2,3-dihydrofuran-5-acetate + CO2 (R03470, EC 4.1.1.44). Catalysed by 4-carboxymuconolactone decarboxylase: JHW44_05400, JHW44_07260.
2,3-Dihydroxytoluene => 2-Hydroxy-6-keto-2,4-heptadienoate. 2,3-Dihydroxytoluene + Oxygen <=> 2-Hydroxy-6-keto-2,4-heptadienoate (R04089, EC 1.13.11.2). Catalysed by catechol 2,3-dioxygenase: JHW44_19125.
epsilon-Caprolactone => 6-Hydroxyhexanoic acid. epsilon-Caprolactone + H2O <=> 6-Hydroxyhexanoic acid (R03751, EC 3.1.1.17). Catalysed by gluconolactonase: JHW44_18035.
3-Vinylcatechol => 2-Hydroxy-6-oxoocta-2,4,7-trienoate. 3-Vinylcatechol + Oxygen <=> 2-Hydroxy-6-oxoocta-2,4,7-trienoate (R05404, EC 1.13.11.2). Catalysed by catechol 2,3-dioxygenase: JHW44_19125.
3-(3-Hydroxyphenyl)propanoic acid => 3-(2,3-Dihydroxyphenyl)propanoate. 3-(3-Hydroxyphenyl)propanoic acid + Oxygen + NADH + H+ <=> 3-(2,3-Dihydroxyphenyl)propanoate + H2O + NAD+ (R06786, EC 1.14.13.127). Catalysed by 3-(3-hydroxy-phenyl)propionate hydroxylase: JHW44_19940.
Phenylpropanoate => cis-3-(Carboxy-ethyl)-3,5-cyclo-hexadiene-1,2-diol. Phenylpropanoate + Oxygen + NADH + H+ <=> cis-3-(Carboxy-ethyl)-3,5-cyclo-hexadiene-1,2-diol + NAD+ (R06782, EC 1.14.12.19). Catalysed by 3-phenylpropionate/trans-cinnamate dioxygenase ferredoxin reductase component: JHW44_02710, JHW44_04305, JHW44_15510; 3-phenylpropionate/trans-cinnamate dioxygenase ferredoxin component: JHW44_13765.
1-Hydroxymethylnaphthalene => 1-Naphthaldehyde. 1-Hydroxymethylnaphthalene + NAD+ <=> 1-Naphthaldehyde + NADH + H+ (R06917, EC 1.1.1.1). Catalysed by S-(hydroxymethyl)glutathione dehydrogenase / alcohol dehydrogenase: JHW44_01015, JHW44_15515, JHW44_16430; alcohol dehydrogenase, propanol-preferring: JHW44_13960.
(2-Naphthyl)methanol => 2-Naphthaldehyde. (2-Naphthyl)methanol + NAD+ <=> 2-Naphthaldehyde + NADH + H+ (R06927, EC 1.1.1.1). Catalysed by S-(hydroxymethyl)glutathione dehydrogenase / alcohol dehydrogenase: JHW44_01015, JHW44_15515, JHW44_16430; alcohol dehydrogenase, propanol-preferring: JHW44_13960.
